A KEGG organism pathway
Organism: Xanthomonas citri pv. citri mf20 (Prokaryotes > Bacteria > other Gammaproteobacteria > Xanthomonas) (part 7 of 8)
Derived from the reference map by orthology, which does not show that the pathway is active here.

[Further reactions]
Links Ubiquinol and Ubiquinone. 2 Ubiquinol + Oxygen + 4 H+ <=> 2 Ubiquinone + 2 H2O + 4 H+ (R11325, EC 7.1.1.7). Catalysed by cytochrome bd ubiquinol oxidase subunit I: J172_02500, J172_03159, J172_03905; cytochrome bd ubiquinol oxidase subunit II: J172_02501, J172_03158, J172_03906.
Links Ubiquinol and Ubiquinone. 2 Ubiquinol + Oxygen + 8 H+ <=> 2 Ubiquinone + 2 H2O + 8 H+ (R11335, EC 7.1.1.3). Catalysed by cytochrome o ubiquinol oxidase subunit II: J172_01391; cytochrome o ubiquinol oxidase subunit I: J172_01392.
L-Homocysteine <=> L-Methionine. S-Methyl-L-methionine + L-Homocysteine <=> 2 L-Methionine (R11063, EC 2.1.1.10). Catalysed by homocysteine S-methyltransferase: J172_01529.
meso-2,6-Diaminoheptanedioate <=> UDP-N-acetylmuramoyl-L-alanyl-gamma-D-glutamyl-meso-2,6-diaminopimelate. ATP + UDP-N-acetylmuramoyl-L-alanyl-D-glutamate + meso-2,6-Diaminoheptanedioate <=> ADP + Orthophosphate + UDP-N-acetylmuramoyl-L-alanyl-gamma-D-glutamyl-meso-2,6-diaminopimelate (R02788, EC 6.3.2.13). Catalysed by UDP-N-acetylmuramoyl-L-alanyl-D-glutamate--2,6-diaminopimelate ligase: J172_00891.
UDP-N-acetylmuramoyl-L-alanyl-gamma-D-glutamyl-meso-2,6-diaminopimelate <=> UDP-N-acetylmuramoyl-L-alanyl-D-glutamyl-6-carboxy-L-lysyl-D-alanyl-D-alanine. ATP + UDP-N-acetylmuramoyl-L-alanyl-gamma-D-glutamyl-meso-2,6-diaminopimelate + D-Alanyl-D-alanine <=> ADP + Orthophosphate + UDP-N-acetylmuramoyl-L-alanyl-D-glutamyl-6-carboxy-L-lysyl-D-alanyl-D-alanine (R04617, EC 6.3.2.10). Catalysed by UDP-N-acetylmuramoyl-tripeptide--D-alanyl-D-alanine ligase: J172_00892.
UDP-N-acetylmuramoyl-L-alanyl-D-glutamyl-6-carboxy-L-lysyl-D-alanyl-D-alanine <=> Undecaprenyl-diphospho-N-acetylmuramoyl-L-alanyl-D-glutamyl-meso-2,6-diaminopimeloyl-D-alanyl-D-alanine. UDP-N-acetylmuramoyl-L-alanyl-D-glutamyl-6-carboxy-L-lysyl-D-alanyl-D-alanine + di-trans,poly-cis-Undecaprenyl phosphate <=> UMP + Undecaprenyl-diphospho-N-acetylmuramoyl-L-alanyl-D-glutamyl-meso-2,6-diaminopimeloyl-D-alanyl-D-alanine (R05630, EC 2.7.8.13). Catalysed by phospho-N-acetylmuramoyl-pentapeptide-transferase: J172_00893.
Undecaprenyl-diphospho-N-acetylmuramoyl-L-alanyl-D-glutamyl-meso-2,6-diaminopimeloyl-D-alanyl-D-alanine <=> Undecaprenyl-diphospho-N-acetylmuramoyl-(N-acetylglucosamine)-L-alanyl-D-glutamyl-meso-2,6-diaminopimeloyl-D-alanyl-D-alanine. Undecaprenyl-diphospho-N-acetylmuramoyl-L-alanyl-D-glutamyl-meso-2,6-diaminopimeloyl-D-alanyl-D-alanine + UDP-N-acetyl-alpha-D-glucosamine <=> Undecaprenyl-diphospho-N-acetylmuramoyl-(N-acetylglucosamine)-L-alanyl-D-glutamyl-meso-2,6-diaminopimeloyl-D-alanyl-D-alanine + UDP (R05032, EC 2.4.1.227). Catalysed by UDP-N-acetylglucosamine--N-acetylmuramyl-(pentapeptide) pyrophosphoryl-undecaprenol N-acetylglucosamine transferase: J172_00895.
UDP-glucose <=> D-Glucose 1-phosphate. UDP-glucose + H2O <=> UMP + D-Glucose 1-phosphate (R00287, EC 3.6.1.9). Catalysed by nucleoside triphosphate diphosphatase: J172_03242.
Sucrose <=> D-Glucose + D-Fructose. Sucrose + H2O <=> D-Fructose + D-Glucose (R00801, EC 3.2.1.20). Catalysed by alpha-glucosidase: J172_02772, J172_02776, J172_03487.
Sucrose <=> D-Fructose. Sucrose + Amylose <=> D-Fructose + Amylose (R01823, EC 2.4.1.4). Catalysed by amylosucrase: J172_03668.
alpha,alpha-Trehalose <=> D-Glucose. alpha,alpha-Trehalose + H2O <=> 2 D-Glucose (R00010, EC 3.2.1.28). Catalysed by alpha,alpha-trehalase: J172_00717.
UDP-glucose <=> alpha,alpha'-Trehalose 6-phosphate. UDP-glucose + alpha-D-Glucose 6-phosphate <=> UDP + alpha,alpha'-Trehalose 6-phosphate (R02737, EC 2.4.1.15). Catalysed by trehalose 6-phosphate synthase: J172_03386.
alpha,alpha'-Trehalose 6-phosphate <=> alpha,alpha-Trehalose. alpha,alpha'-Trehalose 6-phosphate + H2O <=> alpha,alpha-Trehalose + Orthophosphate (R02778, EC 3.1.3.12). Catalysed by trehalose 6-phosphate phosphatase: J172_03384.
UDP-glucose <=> Cellulose. UDP-glucose + Cellulose <=> UDP + Cellulose (R02889, EC 2.4.1.12). Catalysed by cellulose synthase (UDP-forming): J172_03693.
Cellobiose <=> D-Glucose. Cellobiose + H2O <=> 2 D-Glucose (R00306, EC 3.2.1.21). Catalysed by beta-glucosidase: J172_01586, J172_01940, J172_03253, J172_04038, J172_04404.
Cellulose <=> Cellodextrin. Cellulose + H2O <=> Cellulose + Cellodextrin (R11307, EC 3.2.1.4). Catalysed by endoglucanase: J172_00132, J172_00133, J172_00134, J172_00458, J172_00726, J172_02690.
Cellodextrin <=> Cellobiose. Cellodextrin + (n-2) H2O <=> (n-2) D-Glucose + Cellobiose (R02887, EC 3.2.1.21). Catalysed by beta-glucosidase: J172_01586, J172_01940, J172_03253, J172_04038, J172_04404.
Cellodextrin <=> Cellobiose (R11308, EC 3.2.1.4). Catalysed by endoglucanase: J172_00132, J172_00133, J172_00134, J172_00458, J172_00726, J172_02690.
beta-D-Glucoside <=> D-Glucose. beta-D-Glucoside + H2O <=> D-Glucose + ROH (R03527, EC 3.2.1.21). Catalysed by beta-glucosidase: J172_01586, J172_01940, J172_03253, J172_04038, J172_04404.
D-Glucuronolactone <=> D-Glucarate. D-Glucuronolactone + NAD+ + 2 H2O <=> D-Glucarate + NADH + H+ (R02957, EC 1.2.1.3). Catalysed by aldehyde dehydrogenase (NAD+): J172_01000, J172_04410.
L-Arabinono-1,4-lactone <=> L-Arabinonate. L-Arabinono-1,4-lactone + H2O <=> L-Arabinonate (R02526, EC 3.1.1.15). Catalysed by L-arabinonolactonase: J172_01909.
O-Succinyl-L-homoserine <=> 2-Oxobutanoate. O-Succinyl-L-homoserine + H2O <=> 2-Oxobutanoate + Succinate + Ammonia (R00999, EC 2.5.1.48). Catalysed by cystathionine gamma-synthase: J172_03216.
O-Succinyl-L-homoserine <=> L-Homocysteine. O-Succinyl-L-homoserine + Hydrogen sulfide <=> L-Homocysteine + Succinate (R01288, EC 2.5.1.48). Catalysed by cystathionine gamma-synthase: J172_03216.
Indole-3-acetaldehyde <=> Indole-3-acetate. Indole-3-acetaldehyde + NAD+ + H2O <=> Indole-3-acetate + NADH + H+ (R02678, EC 1.2.1.3). Catalysed by aldehyde dehydrogenase (NAD+): J172_01000, J172_04410.
(Indol-3-yl)acetamide <=> Indole-3-acetate. (Indol-3-yl)acetamide + H2O <=> Indole-3-acetate + Ammonia (R03096, EC 3.5.1.4). Catalysed by amidase: J172_01120.
L-Formylkynurenine <=> Formylanthranilate. L-Formylkynurenine + H2O <=> Formylanthranilate + L-Alanine (R03936, EC 3.7.1.3). Catalysed by kynureninase: J172_01744.
Anthranilate <=> L-Kynurenine. L-Kynurenine + H2O <=> Anthranilate + L-Alanine (R00987, EC 3.7.1.3). Catalysed by kynureninase: J172_01744.
3-Hydroxyanthranilate <=> Cinnavalininate. 2 3-Hydroxyanthranilate + 4 Oxygen <=> Cinnavalininate + 2 Superoxide + 2 Hydrogen peroxide + 2 H+ (R02670, EC 1.11.1.21, 1.11.1.6). Catalysed by catalase: J172_01341, J172_04158, J172_04198; catalase-peroxidase: J172_01434.
Nicotinate D-ribonucleotide <=> Nicotinate. Nicotinate D-ribonucleotide + Diphosphate + ADP + Orthophosphate <=> Nicotinate + 5-Phospho-alpha-D-ribose 1-diphosphate + ATP + H2O + H+ (R01724, EC 6.3.4.21). Catalysed by nicotinate phosphoribosyltransferase: J172_03697.
Nicotinate D-ribonucleotide <=> Deamino-NAD+. Deamino-NAD+ + H2O <=> AMP + Nicotinate D-ribonucleotide (R03004, EC 3.6.1.22, 3.6.1.9). Catalysed by NAD+ diphosphatase: J172_00615; nucleoside triphosphate diphosphatase: J172_03242.
Nicotinate D-ribonucleotide <=> Nicotinate D-ribonucleoside. Nicotinate D-ribonucleotide + H2O <=> Nicotinate D-ribonucleoside + Orthophosphate (R03346, EC 3.1.3.5). Catalysed by 5'-nucleotidase: J172_01739; 5'/3'-nucleotidase: J172_01870.
NAD+ <=> NADP+. ATP + NAD+ <=> ADP + NADP+ (R00104, EC 2.7.1.23). Catalysed by NAD+ kinase: J172_01738.
NAD+ <=> NADP+. NADPH + NAD+ + H+ <=> NADP+ + NADH + H+ (R13176, EC 7.1.1.1). Catalysed by proton-translocating NAD(P)+ transhydrogenase subunit alpha: J172_01035, J172_01040; proton-translocating NAD(P)+ transhydrogenase subunit beta: J172_01041.
dGDP <=> dGTP. dGTP + Pyruvate <=> dGDP + Phosphoenolpyruvate (R01858, EC 2.7.1.40). Catalysed by pyruvate kinase: J172_03519.
dGDP <=> dGMP. ATP + dGMP <=> ADP + dGDP (R02090, EC 2.7.4.8). Catalysed by guanylate kinase: J172_03570.
dCDP <=> dCMP. ATP + dCMP <=> ADP + dCDP (R01665, EC 2.7.4.25). Catalysed by CMP/dCMP kinase: J172_02462.
4-Methyl-2-oxopentanoate <=> L-Leucine. L-Leucine + H2O + NAD+ <=> 4-Methyl-2-oxopentanoate + Ammonia + NADH + H+ (R01088, EC 1.4.1.9). Catalysed by leucine dehydrogenase: J172_01486.
Links Enzyme N6-(lipoyl)lysine + 4-Methyl-2-oxopentanoate and [Dihydrolipoyllysine-residue (2-methylpropanoyl)transferase] S-(3-methylbutanoyl)dihydrolipoyllysine. 4-Methyl-2-oxopentanoate + Enzyme N6-(lipoyl)lysine <=> [Dihydrolipoyllysine-residue (2-methylpropanoyl)transferase] S-(3-methylbutanoyl)dihydrolipoyllysine + CO2 (R01702, EC 1.2.4.4). Catalysed by 2-oxoisovalerate dehydrogenase E1 component subunit alpha: J172_00561; 2-oxoisovalerate dehydrogenase E1 component subunit beta: J172_00560.
1,4-beta-D-Mannan <=> D-Mannose. 1,4-beta-D-Mannan + (n-1) H2O <=> n D-Mannose (R01332, EC 3.2.1.78). Catalysed by mannan endo-1,4-beta-mannosidase: J172_01943.
L-Alanine <=> D-Alanine (R00401, EC 5.1.1.1). Catalysed by alanine racemase: J172_03862.
4-Guanidinobutanamide <=> 4-Guanidinobutanoate. 4-Guanidinobutanamide + H2O <=> 4-Guanidinobutanoate + Ammonia (R03180, EC 3.5.1.4). Catalysed by amidase: J172_01120.
L-Arginine <=> D-Arginine (R00567, EC 5.1.1.10). Catalysed by amino-acid racemase: J172_01949.
Indole <=> L-Tryptophan. L-Serine + Indole <=> L-Tryptophan + H2O (R00674, EC 4.2.1.20). Catalysed by tryptophan synthase alpha chain: J172_02887; tryptophan synthase beta chain: J172_02889.
Pyridoxal phosphate <=> Pyridoxamine phosphate. Pyridoxamine phosphate + H2O + Oxygen <=> Pyridoxal phosphate + Ammonia + Hydrogen peroxide (R00277, EC 1.4.3.5). Catalysed by pyridoxamine 5'-phosphate oxidase: J172_03186.
Pyridoxamine phosphate <=> Pyridoxamine. ATP + Pyridoxamine <=> ADP + Pyridoxamine phosphate (R02493, EC 2.7.1.35). Catalysed by pyridoxine kinase: J172_01666.
D-Gluconic acid <=> D-Glucono-1,5-lactone. D-Glucono-1,5-lactone + H2O <=> D-Gluconic acid (R01519, EC 3.1.1.17). Catalysed by gluconolactonase: J172_00661, J172_04419.
D-Glucono-1,5-lactone <=> D-Glucose. D-Glucose + Ubiquinone <=> D-Glucono-1,5-lactone + Ubiquinol (R06620, EC 1.1.5.2). Catalysed by quinoprotein glucose dehydrogenase: J172_01777, J172_03387.
D-Gluconic acid <=> 6-Phospho-D-gluconate. ATP + D-Gluconic acid <=> ADP + 6-Phospho-D-gluconate (R01737, EC 2.7.1.12). Catalysed by gluconokinase: J172_04370.
2-Dehydro-3-deoxy-D-gluconate <=> (4S)-4,6-Dihydroxy-2,5-dioxohexanoate. 2-Dehydro-3-deoxy-D-gluconate + NAD+ <=> (4S)-4,6-Dihydroxy-2,5-dioxohexanoate + NADH + H+ (R01542, EC 1.1.1.127). Catalysed by 2-dehydro-3-deoxy-D-gluconate 5-dehydrogenase: J172_00276.
O-Phospho-L-serine <=> L-Cysteine. O-Phospho-L-serine + Hydrogen sulfide <=> L-Cysteine + Orthophosphate (R07274, EC 2.5.1.47). Catalysed by cysteine synthase: J172_03515, J172_03803.
Tryptamine <=> Indole-3-acetaldehyde. Tryptamine + H2O + Oxygen <=> Indole-3-acetaldehyde + Ammonia + Hydrogen peroxide (R02173, EC 1.4.3.4). Catalysed by monoamine oxidase: J172_03601.
Thymidine <=> dTMP. ATP + Thymidine <=> ADP + dTMP (R01567, EC 2.7.1.21). Catalysed by thymidine kinase: J172_04453.
dTTP <=> dTMP. dTTP + H2O <=> dTMP + Diphosphate (R11323, EC 3.6.1.9, 3.6.1.-). Catalysed by nucleoside triphosphate diphosphatase: J172_03242; nucleoside triphosphate pyrophosphatase: J172_02944.
dTMP <=> Thymine. dTMP + H2O <=> Thymine + 2-Deoxy-D-ribose 1-phosphate (R12956, EC 3.2.2.10). Catalysed by pyrimidine/purine-5'-nucleotide nucleosidase: J172_02843.
Thymidine <=> dTMP. dTMP + H2O <=> Thymidine + Orthophosphate (R01569, EC 3.1.3.5). Catalysed by 5'-nucleotidase: J172_01739; 5'/3'-nucleotidase: J172_01870.
7,8-Diaminononanoate <=> 8-Amino-7-(carboxyamino)nonanoate. 7,8-Diaminononanoate + CO2 <=> 8-Amino-7-(carboxyamino)nonanoate (R12933, EC 6.3.3.3). Catalysed by dethiobiotin synthetase: J172_03792.
3-Hydroxypimeloyl-CoA <=> 3-Oxopimeloyl-CoA. 3-Hydroxypimeloyl-CoA + NAD+ <=> 3-Oxopimeloyl-CoA + NADH + H+ (R05305, EC 1.1.1.35). Catalysed by 3-hydroxyacyl-CoA dehydrogenase / enoyl-CoA hydratase / 3-hydroxybutyryl-CoA epimerase: J172_01453; 3-hydroxyacyl-CoA dehydrogenase: J172_02163.
3-Oxopimeloyl-CoA <=> Glutaryl-CoA. 3-Oxopimeloyl-CoA + CoA <=> Glutaryl-CoA + Acetyl-CoA (R05586, EC 2.3.1.16). Catalysed by acetyl-CoA acyltransferase: J172_02162.
Biotin <=> Biotinyl-5'-AMP. ATP + Biotin <=> Diphosphate + Biotinyl-5'-AMP (R01074, EC 6.3.4.15). Catalysed by BirA family transcriptional regulator, biotin operon repressor / biotin---[acetyl-CoA-carboxylase] ligase: J172_04187.
Biotinyl-5'-AMP <=> Holo-[carboxylase]. Biotinyl-5'-AMP + Apo-[carboxylase] <=> AMP + Holo-[carboxylase] (R05145, EC 6.3.4.15). Catalysed by BirA family transcriptional regulator, biotin operon repressor / biotin---[acetyl-CoA-carboxylase] ligase: J172_04187.
Allantoate <=> (S)-Ureidoglycine. Allantoate + H2O <=> (S)-Ureidoglycine + Ammonia + CO2 (R02423, EC 3.5.3.9). Catalysed by allantoate deiminase: J172_00411.
Urea <=> Urea-1-carboxylate. ATP + Urea + HCO3- <=> ADP + Orthophosphate + Urea-1-carboxylate (R00774, EC 6.3.4.6). Catalysed by urea/guanidine carboxylase: J172_04499.
Urea-1-carboxylate <=> CO2. Urea-1-carboxylate + H2O <=> 2 CO2 + 2 Ammonia (R00005, EC 3.5.1.54). Catalysed by allophanate hydrolase: J172_04500.
HCO3- <=> CO2. HCO3- + H+ <=> CO2 + H2O (R10092, EC 4.2.1.1). Catalysed by carbonic anhydrase: J172_01600, J172_01723, J172_01747; carbonic anhydrase: J172_04247.
(S)-Ureidoglycine <=> Glycine. (S)-Ureidoglycine + Glyoxylate <=> Glycine + Oxalureate (R10908, EC 2.6.1.112). Catalysed by (S)-ureidoglycine---glyoxylate transaminase: J172_00410.
alpha-Maltose 1-phosphate <=> Amylose. alpha-Maltose 1-phosphate + Amylose(n) <=> Orthophosphate + Amylose(n+2) (R09994, EC 2.4.99.16). Catalysed by starch synthase (maltosyl-transferring): J172_00262.
Starch <=> Dextrin. Starch <=> Dextrin + Maltose (R02112, EC 3.2.1.1). Catalysed by alpha-amylase: J172_00914; maltose alpha-D-glucosyltransferase / alpha-amylase: J172_00263.
Maltodextrin <=> Maltose. Maltodextrin + H2O <=> Maltose (R11262, EC 3.2.1.1). Catalysed by alpha-amylase: J172_00914; maltose alpha-D-glucosyltransferase / alpha-amylase: J172_00263.
Maltose <=> D-Glucose. Maltose + H2O <=> 2 D-Glucose (R00028, EC 3.2.1.20). Catalysed by alpha-glucosidase: J172_02772, J172_02776, J172_03487.
Maltose <=> alpha,alpha-Trehalose (R01557, EC 5.4.99.16). Catalysed by maltose alpha-D-glucosyltransferase / alpha-amylase: J172_00263.
Maltose <=> D-Glucose. Amylose + n D-Glucose <=> n Maltose (R05196, EC 2.4.1.25). Catalysed by 4-alpha-glucanotransferase: J172_00542.
S-Adenosyl-L-homocysteine <=> S-Inosyl-L-homocysteine. S-Adenosyl-L-homocysteine + H2O <=> S-Inosyl-L-homocysteine + Ammonia (R00193, EC 3.5.4.28). Catalysed by 5-methylthioadenosine/S-adenosylhomocysteine deaminase: J172_02541.
7,8-Dihydrobiopterin <=> Biopterin. 7,8-Dihydrobiopterin + NADP+ <=> Biopterin + NADPH + H+ (R12644, EC 1.5.1.33). Catalysed by pteridine reductase: J172_00799.
Tetrahydrobiopterin <=> Biopterin. Tetrahydrobiopterin + 2 NADP+ <=> Biopterin + 2 NADPH + 2 H+ (R01812, EC 1.5.1.33). Catalysed by pteridine reductase: J172_00799.
Tetrahydrobiopterin <=> 4a-Hydroxytetrahydrobiopterin. L-Phenylalanine + Tetrahydrobiopterin + Oxygen <=> L-Tyrosine + 4a-Hydroxytetrahydrobiopterin (R07211, EC 1.14.16.1). Catalysed by phenylalanine-4-hydroxylase: J172_00281.
4a-Hydroxytetrahydrobiopterin <=> Dihydrobiopterin. 4a-Hydroxytetrahydrobiopterin <=> Dihydrobiopterin + H2O (R04734, EC 4.2.1.96). Catalysed by 4a-hydroxytetrahydrobiopterin dehydratase: J172_02267.
Tetrahydrobiopterin <=> 7,8-Dihydrobiopterin. Tetrahydrobiopterin + NADP+ <=> 7,8-Dihydrobiopterin + NADPH + H+ (R11765, EC 1.5.1.3, 1.5.1.33). Catalysed by dihydrofolate reductase: J172_00962; pteridine reductase: J172_00799.
Naringenin <=> Naringenin 7-O-beta-D-glucoside. Naringenin 7-O-beta-D-glucoside + H2O <=> Naringenin + beta-D-Glucose (R13081, EC 3.2.1.21). Catalysed by beta-glucosidase: J172_01586, J172_01940, J172_03253, J172_04038, J172_04404.
Tyramine <=> 4-Hydroxyphenylacetaldehyde. Tyramine + H2O + Oxygen <=> 4-Hydroxyphenylacetaldehyde + Ammonia + Hydrogen peroxide (R02382, EC 1.4.3.4). Catalysed by monoamine oxidase: J172_03601.
(S)-4-Hydroxymandelonitrile <=> Dhurrin. Dhurrin + H2O <=> (S)-4-Hydroxymandelonitrile + beta-D-Glucose (R10035, EC 3.2.1.21). Catalysed by beta-glucosidase: J172_01586, J172_01940, J172_03253, J172_04038, J172_04404.
N-Acylsphingosine <=> Glucosylceramide. Glucosylceramide + H2O <=> D-Glucose + N-Acylsphingosine (R01498, EC 3.2.1.45). Catalysed by glucosylceramidase: J172_01303.
Reduced FMN <=> FMN. Reduced FMN + NADP+ <=> FMN + NADPH + H+ (R05706, EC 1.5.1.38). Catalysed by FMN reductase: J172_00444, J172_00969.
Formaldehyde <=> S-(Hydroxymethyl)glutathione. Glutathione + Formaldehyde <=> S-(Hydroxymethyl)glutathione (R06982, EC 4.4.1.22). Catalysed by S-(hydroxymethyl)glutathione synthase: J172_00849.
S-(Hydroxymethyl)glutathione <=> S-Formylglutathione. S-(Hydroxymethyl)glutathione + NAD+ <=> S-Formylglutathione + NADH + H+ (R06983, EC 1.1.1.284). Catalysed by S-(hydroxymethyl)glutathione dehydrogenase / alcohol dehydrogenase: J172_00764, J172_00848.
S-Formylglutathione <=> Formate. S-Formylglutathione + H2O <=> Formate + Glutathione (R00527, EC 3.1.2.12). Catalysed by S-formylglutathione hydrolase: J172_00850.
(GalNAc)2 (GlcA)1 (S)2 <=> DWA-2. G12336 + H2O <=> DWA-2 + N-Acetylgalactosamine 4-sulfate (R07825, EC 3.2.1.35). Catalysed by hyaluronoglucosaminidase: J172_04097.
Molybdoenzyme molybdenum cofactor <=> Guanylyl molybdenum cofactor. Molybdoenzyme molybdenum cofactor + GTP <=> Guanylyl molybdenum cofactor + Diphosphate (R11581, EC 2.7.7.77). Catalysed by molybdenum cofactor guanylyltransferase: J172_02183.
Molybdoenzyme molybdenum cofactor <=> Cytidylyl molybdenum cofactor. Molybdoenzyme molybdenum cofactor + CTP <=> Cytidylyl molybdenum cofactor + Diphosphate (R11582, EC 2.7.7.76). Catalysed by molybdenum cofactor cytidylyltransferase: J172_03063.
Dopamine <=> 3,4-Dihydroxyphenylacetaldehyde. Dopamine + H2O + Oxygen <=> 3,4-Dihydroxyphenylacetaldehyde + Ammonia + Hydrogen peroxide (R04300, EC 1.4.3.4). Catalysed by monoamine oxidase: J172_03601.
3-Methoxytyramine <=> 3-Methoxy-4-hydroxyphenylacetaldehyde. 3-Methoxytyramine + H2O + Oxygen <=> 3-Methoxy-4-hydroxyphenylacetaldehyde + Hydrogen peroxide + Ammonia (R04890, EC 1.4.3.4). Catalysed by monoamine oxidase: J172_03601.
Propanoate <=> Propanoyl-CoA. ATP + Propanoate + CoA <=> AMP + Diphosphate + Propanoyl-CoA (R00925, EC 6.2.1.1). Catalysed by acetyl-CoA synthetase: J172_04349.
D-Tagatose 6-phosphate <=> D-Tagatose 1,6-bisphosphate. D-Tagatose 6-phosphate + ATP <=> D-Tagatose 1,6-bisphosphate + ADP (R03236, EC 2.7.1.11). Catalysed by ATP-dependent phosphofructokinase / diphosphate-dependent phosphofructokinase: J172_03613.
myo-Inositol 4-phosphate <=> myo-Inositol. myo-Inositol 4-phosphate + H2O <=> myo-Inositol + Orthophosphate (R01186, EC 3.1.3.25). Catalysed by myo-inositol-1(or 4)-monophosphatase: J172_02548.
N-Carbamoylputrescine <=> Putrescine. N-Carbamoylputrescine + H2O <=> Putrescine + CO2 + Ammonia (R01152, EC 3.5.1.53). Catalysed by N-carbamoylputrescine amidase: J172_02467.
4-Aminobutyraldehyde <=> 4-Aminobutanoate. 4-Aminobutyraldehyde + NADP+ + H2O <=> 4-Aminobutanoate + NADPH + H+ (R01986, EC 1.2.1.3). Catalysed by aldehyde dehydrogenase (NAD+): J172_01000, J172_04410.
4-Aminobutyraldehyde <=> 4-Aminobutanoate. 4-Aminobutyraldehyde + NAD+ + H2O <=> 4-Aminobutanoate + NADH + H+ (R02549, EC 1.2.1.3). Catalysed by aldehyde dehydrogenase (NAD+): J172_01000, J172_04410.
Putrescine <=> 4-Aminobutyraldehyde. Putrescine + Pyruvate <=> 4-Aminobutyraldehyde + L-Alanine (R08714, EC 2.6.1.113). Catalysed by putrescine---pyruvate transaminase: J172_02644.
L-Noradrenaline <=> 3,4-Dihydroxymandelaldehyde. L-Noradrenaline + H2O + Oxygen <=> 3,4-Dihydroxymandelaldehyde + Ammonia + Hydrogen peroxide (R02532, EC 1.4.3.4). Catalysed by monoamine oxidase: J172_03601.
3,4-Dihydroxymandelaldehyde <=> L-Adrenaline. L-Adrenaline + H2O + Oxygen <=> 3,4-Dihydroxymandelaldehyde + Methylamine + Hydrogen peroxide (R02919, EC 1.4.3.4). Catalysed by monoamine oxidase: J172_03601.
L-Metanephrine <=> 3-Methoxy-4-hydroxyphenylglycolaldehyde. L-Metanephrine + H2O + Oxygen <=> 3-Methoxy-4-hydroxyphenylglycolaldehyde + Hydrogen peroxide + Methylamine (R04894, EC 1.4.3.4). Catalysed by monoamine oxidase: J172_03601.
3,4-Dihydroxymandelaldehyde <=> 3,4-Dihydroxyphenylethyleneglycol. 3,4-Dihydroxyphenylethyleneglycol + NAD+ <=> 3,4-Dihydroxymandelaldehyde + NADH + H+ (R04880, EC 1.1.1.1). Catalysed by alcohol dehydrogenase: J172_02999; S-(hydroxymethyl)glutathione dehydrogenase / alcohol dehydrogenase: J172_00764, J172_00848.
L-Normetanephrine <=> 3-Methoxy-4-hydroxyphenylglycolaldehyde. L-Normetanephrine + H2O + Oxygen <=> 3-Methoxy-4-hydroxyphenylglycolaldehyde + Ammonia + Hydrogen peroxide (R04893, EC 1.4.3.4). Catalysed by monoamine oxidase: J172_03601.
Creatinine <=> N-Methylhydantoin. Creatinine + H2O <=> N-Methylhydantoin + Ammonia (R02922, EC 3.5.4.21). Catalysed by cytosine/creatinine deaminase: J172_00751.
L-Glutamate 5-semialdehyde <=> L-Glutamate. L-Glutamate 5-semialdehyde + NAD+ + H2O <=> L-Glutamate + NADH + H+ (R00245, EC 1.2.1.88). Catalysed by RHH-type transcriptional regulator, proline utilization regulon repressor / proline dehydrogenase / delta 1-pyrroline-5-carboxylate dehydrogenase: J172_04058.
3'-Phosphoadenylyl sulfate <=> Adenylyl sulfate. 3'-Phosphoadenylyl sulfate + H2O <=> Adenylyl sulfate + Orthophosphate (R00508, EC 3.1.3.7). Catalysed by 3'(2'), 5'-bisphosphate nucleotidase: J172_03243.
Parapyruvate <=> Pyruvate. Parapyruvate <=> 2 Pyruvate (R00008, EC 4.1.3.17). Catalysed by 4-hydroxy-4-methyl-2-oxoglutarate aldolase: J172_04323.
D-Galactose <=> D-Galactono-1,4-lactone. D-Galactose + NAD+ <=> D-Galactono-1,4-lactone + NADH + H+ (R01094, EC 1.1.1.48). Catalysed by D-galactose 1-dehydrogenase: J172_00913.
D-Galactose <=> D-Galactono-1,4-lactone. D-Galactose + NADP+ <=> D-Galactono-1,4-lactone + NADPH + H+ (R01097, EC 1.1.1.48). Catalysed by D-galactose 1-dehydrogenase: J172_00913.
UDP-L-arabinose <=> UDP-L-arabinofuranose (R09009, EC 5.4.99.9). Catalysed by UDP-galactopyranose mutase: J172_03912.
Arabinan <=> L-Arabinose. Arabinan + H2O <=> Arabinan + L-Arabinose (R01762, EC 3.2.1.55). Catalysed by alpha-L-arabinofuranosidase: J172_01419.
Lactose <=> alpha-D-Glucose + D-Galactose. Lactose + H2O <=> alpha-D-Glucose + D-Galactose (R01678, EC 3.2.1.23). Catalysed by beta-galactosidase: J172_00820, J172_01443, J172_04421.
sn-Glycerol 3-phosphate <=> Glycerone phosphate. sn-Glycerol 3-phosphate + NAD+ <=> Glycerone phosphate + NADH + H+ (R00842, EC 1.1.1.94). Catalysed by glycerol-3-phosphate dehydrogenase (NAD(P)+): J172_00330.
sn-Glycerol 3-phosphate <=> Glycerone phosphate. sn-Glycerol 3-phosphate + NADP+ <=> Glycerone phosphate + NADPH + H+ (R00844, EC 1.1.1.94). Catalysed by glycerol-3-phosphate dehydrogenase (NAD(P)+): J172_00330.
sn-Glycerol 3-phosphate <=> Glycerol. ATP + Glycerol <=> ADP + sn-Glycerol 3-phosphate (R00847, EC 2.7.1.30). Catalysed by glycerol kinase: J172_00471.
sn-Glycerol 3-phosphate <=> Glycerone phosphate. sn-Glycerol 3-phosphate + FAD <=> Glycerone phosphate + FADH2 (R00848, EC 1.1.5.3). Catalysed by glycerol-3-phosphate dehydrogenase: J172_00473.
1-Organyl-2-lyso-sn-glycero-3-phosphocholine <=> 1-Radyl-2-acyl-sn-glycero-3-phosphocholine. 1-Radyl-2-acyl-sn-glycero-3-phosphocholine + H2O <=> 1-Organyl-2-lyso-sn-glycero-3-phosphocholine + Carboxylate (R07387, EC 3.1.1.4). Catalysed by phospholipase A1/A2: J172_01601.
1,2-Diacyl-sn-glycerol <=> Phosphatidate. ATP + 1,2-Diacyl-sn-glycerol <=> ADP + Phosphatidate (R02240, EC 2.7.1.107). Catalysed by diacylglycerol kinase (ATP): J172_00955.
N-Acetyl-D-glucosamine 6-phosphate <=> D-Glucosamine 6-phosphate. N-Acetyl-D-glucosamine 6-phosphate + H2O <=> D-Glucosamine 6-phosphate + Acetate (R02059, EC 3.5.1.25). Catalysed by N-acetylglucosamine-6-phosphate deacetylase: J172_00828.
3-(Methylthio)propanoate <=> 1,2-Dihydroxy-5-(methylthio)pent-1-en-3-one. 1,2-Dihydroxy-5-(methylthio)pent-1-en-3-one + Oxygen <=> 3-(Methylthio)propanoate + Formate + CO (R07363, EC 1.13.11.53). Catalysed by 1,2-dihydroxy-3-keto-5-methylthiopentene dioxygenase: J172_01986.
Phytic acid <=> D-myo-Inositol 1,2,4,5,6-pentakisphosphate. Phytic acid + H2O <=> D-myo-Inositol 1,2,4,5,6-pentakisphosphate + Orthophosphate (R03371, EC 3.1.3.8). Catalysed by 3-phytase: J172_02687.
Phytic acid <=> Inositol 1,2,3,5,6-pentakisphosphate. Phytic acid + H2O <=> Inositol 1,2,3,5,6-pentakisphosphate + Orthophosphate (R03372, EC 3.1.3.26). Catalysed by 4-phytase / acid phosphatase: J172_00669, J172_00929, J172_04301.
Globotriaosylceramide <=> Globoside. H2O + Globoside <=> N-Acetyl-D-galactosamine + Globotriaosylceramide (R05963, EC 3.2.1.52). Catalysed by hexosaminidase: J172_03251.
GM3 <=> GM2. GM2 + H2O <=> GM3 + N-Acetyl-D-galactosamine (R06004, EC 3.2.1.52). Catalysed by hexosaminidase: J172_03251.
Pectate <=> D-Galacturonate. Pectate + H2O <=> D-Galacturonate + Pectate (R01982, EC 3.2.1.15). Catalysed by polygalacturonase: J172_00773, J172_02537.
Pectate <=> 4-(4-Deoxy-alpha-D-gluc-4-enuronosyl)-D-galacturonate. Pectate <=> 4-(4-Deoxy-alpha-D-gluc-4-enuronosyl)-D-galacturonate + Pectate (R02361, EC 4.2.2.2). Catalysed by pectate lyase: J172_02535, J172_03162, J172_03737.
5-Dehydro-4-deoxy-D-glucuronate <=> (4S)-4,6-Dihydroxy-2,5-dioxohexanoate (R04383, EC 5.3.1.17). Catalysed by 4-deoxy-L-threo-5-hexosulose-uronate ketol-isomerase: J172_00275.
Ethanolamine <=> Acetaldehyde. Ethanolamine <=> Acetaldehyde + Ammonia (R00749, EC 4.3.1.7). Catalysed by ethanolamine ammonia-lyase large subunit: J172_02527; ethanolamine ammonia-lyase small subunit: J172_02528.
CDP-diacylglycerol <=> Phosphatidylglycerophosphate. CDP-diacylglycerol + sn-Glycerol 3-phosphate <=> CMP + Phosphatidylglycerophosphate (R01801, EC 2.7.8.5). Catalysed by CDP-diacylglycerol---glycerol-3-phosphate 3-phosphatidyltransferase: J172_02244.
Cardiolipin <=> Phosphatidylglycerol. 2 Phosphatidylglycerol <=> Cardiolipin + Glycerol (R07390, EC 2.7.8.-). Catalysed by cardiolipin synthase A/B: J172_00118, J172_04321, J172_04483.
Cardiolipin <=> Phosphatidylglycerol. Phosphatidylglycerol + Phosphatidylethanolamine <=> Cardiolipin + Ethanolamine (R11062, EC 2.7.8.-). Catalysed by cardiolipin synthase C: J172_03045.
D-Glucose 6-phosphate <=> D-Glucose. ATP + D-Glucose <=> ADP + D-Glucose 6-phosphate (R00299, EC 2.7.1.2). Catalysed by glucokinase: J172_02220, J172_03247, J172_03293.
D-Glucose 6-phosphate <=> D-Fructose 6-phosphate (R00771, EC 5.3.1.9). Catalysed by glucose-6-phosphate isomerase: J172_01936.
Lactosylceramide <=> Glucosylceramide. Lactosylceramide + H2O <=> Glucosylceramide + D-Galactose (R03355, EC 3.2.1.23). Catalysed by beta-galactosidase: J172_00820, J172_01443, J172_04421.
Lactosylceramide sulfate <=> Gangliotriaosylceramide-II3 sulfate. Gangliotriaosylceramide-II3 sulfate + H2O <=> Lactosylceramide sulfate + N-Acetyl-D-galactosamine (R12963, EC 3.2.1.52). Catalysed by hexosaminidase: J172_03251.
Glutathione <=> Cys-Gly. Glutathione + H2O <=> Cys-Gly + L-Glutamate (R00494, EC 3.4.19.13). Catalysed by gamma-glutamyltranspeptidase / glutathione hydrolase: J172_02691, J172_03626.
Cys-Gly <=> Glycine + L-Cysteine. Cys-Gly + H2O <=> L-Cysteine + Glycine (R00899, EC 3.4.11.1). Catalysed by leucyl aminopeptidase: J172_03731, J172_04155.
Glutathione <=> (5-L-Glutamyl)-L-amino acid. Glutathione + L-Amino acid <=> Cys-Gly + (5-L-Glutamyl)-L-amino acid (R01262, EC 2.3.2.2). Catalysed by gamma-glutamyltranspeptidase / glutathione hydrolase: J172_02691, J172_03626.
Glutathione <=> R-S-Glutathione. RX + Glutathione <=> Halide + R-S-Glutathione (R03522, EC 2.5.1.18). Catalysed by glutathione S-transferase: J172_01012, J172_01125, J172_01432, J172_01599, J172_01612, J172_02386, J172_02557, J172_02627, J172_03377, J172_03987, J172_04526.
R-S-Glutathione <=> R-S-Cysteinylglycine. R-S-Glutathione + H2O <=> R-S-Cysteinylglycine + L-Glutamate (R03916, EC 2.3.2.2). Catalysed by gamma-glutamyltranspeptidase / glutathione hydrolase: J172_02691, J172_03626.
R-S-Cysteinylglycine <=> S-Substituted L-cysteine. R-S-Cysteinylglycine + H2O <=> S-Substituted L-cysteine + Glycine (R04951, EC 3.4.11.1). Catalysed by leucyl aminopeptidase: J172_03731, J172_04155.
Glutathione disulfide <=> Glutathione. 2 Glutathione + NADP+ <=> Glutathione disulfide + NADPH + H+ (R00115, EC 1.8.1.7). Catalysed by glutathione reductase (NADPH): J172_02923.
Glutathione disulfide <=> Glutathione. Hydrogen peroxide + 2 Glutathione <=> Glutathione disulfide + 2 H2O (R00274, EC 1.11.1.9). Catalysed by glutathione peroxidase: J172_01595, J172_01693, J172_04520.
Glutathione disulfide <=> Glutathione. 2 Glutathione + ROOH <=> Glutathione disulfide + H2O + ROH (R12578, EC 1.11.1.27). Catalysed by glutaredoxin/glutathione-dependent peroxiredoxin: J172_01275.
L-Fuculose 1-phosphate <=> Glycerone phosphate. L-Fuculose 1-phosphate <=> Glycerone phosphate + (S)-Lactaldehyde (R02262, EC 4.1.2.17). Catalysed by L-fuculose-phosphate aldolase: J172_04415.
L-Fucose <=> L-Fucono-1,5-lactone. L-Fucose + NAD+ <=> L-Fucono-1,5-lactone + NADH + H+ (R08926, EC 1.1.1.122). Catalysed by D-threo-aldose 1-dehydrogenase: J172_00266, J172_04356.

This pathway is Metabolic pathways - Xanthomonas citri pv. citri mf20.
KEGG pathway xcf01100
